SRR9206185.asm1 (Gibbons-Lab/2021_microbiome_course_data): Murein Recycling
Organism: an organism or community that the file does not name
34 reactions and 17 genes.
The model file names no subsystems; reactions are grouped by the subsystem or pathway that their identifiers have in BiGG, VMH, KEGG or MetaCyc, so a group may be only a fragment of its pathway.

1. D-alanine-D-alanine dipeptidase (ALAALAD), EC 3.4.13.22
   D-Alanyl-D-alanine + H2O => 2 D-Alanine  (cytosol)
   Genes: k141_147_39

2. L-alanyl-gamma-glutamate epimerase (ALAGLUE), EC 5.1.1.20
   L-alanine-D-glutamate <=> L-alanine-L-glutamate  (cytosol)

3. L-alanyl-gamma-L-glutamate peptidase (LALGP), EC 3.4.13.18
   L-alanine-L-glutamate + H2O => L-Alanine + L-Glutamate  (cytosol)
   Genes: k141_106_12 or k141_13_41

4. Murein D,D-endopeptidase (murein5px4p) (periplasm) (MDDEP3pp)
   H2O + Two disacharide linked murein units, pentapeptide crosslinked tetrapeptide (A2pm->D-ala) (middle of chain) => Two linked disacharide pentapeptide and tetrapeptide murein units (uncrosslinked, middle of chain)  (periplasm)
   Genes: k141_106_32 or k141_128_43 or k141_99_73

5. Murein D,D-endopeptidase (murein4px4px4p) (periplasm) (MDDEP4pp)
   H2O + Three disacharide linked murein units (tetrapeptide crosslinked tetrapeptide (A2pm->D-ala) & tetrapeptide corsslinked tetrapeptide (A2pm->D-ala)) (middle of chain) => Three disacharide linked murein units (tetrapeptide crosslinked tetrapeptide (A2pm->D-ala), one uncrosslinked tetrapaptide) (middle of chain)  (periplasm)
   Genes: k141_106_32 or k141_128_43 or k141_99_73

6. Murein lytic transglycosylase (murein4px4p4p) (periplasm) (MLTGY4pp)
   Three disacharide linked murein units (tetrapeptide crosslinked tetrapeptide (A2pm->D-ala), one uncrosslinked tetrapaptide) (middle of chain) => N-Acetyl-D-glucosamine(anhydrous)N-Acetylmuramyl-tetrapeptide + Two disacharide linked murein units, tetrapeptide corsslinked tetrapeptide (A2pm->D-ala) (middle of chain)  (periplasm)
   Genes: k141_106_29 or k141_108_81 or k141_128_225

7. N-Acetyl-D-glucosamine(anhydrous)N-Acetylmuramyl-tetrapeptide amidase (periplasm) (AGM4PApp)
   N-Acetyl-D-glucosamine(anhydrous)N-Acetylmuramyl-tetrapeptide + H2O => L-alanine-D-glutamate-meso-2,6-diaminoheptanedioate-D-alanine + N-Acetyl-D-glucosamine(anhydrous)N-Acetylmuramic acid  (periplasm)
   Genes: k141_117_216

8. Tetrapeptide L,D-carboxypeptidase (periplasm) (4PCPpp)
   L-alanine-D-glutamate-meso-2,6-diaminoheptanedioate-D-alanine + H2O => L-alanine-D-glutamate-meso-2,6-diaminoheptanedioate + D-Alanine  (periplasm)
   Genes: k141_128_43

9. GlcNAc-anhMurNAc transport in via proton symport (periplasm) (AGMt2pp)
   N-Acetyl-D-glucosamine(anhydrous)N-Acetylmuramic acid [periplasm] + H+ [periplasm] => N-Acetyl-D-glucosamine(anhydrous)N-Acetylmuramic acid [cytosol] + H+ [cytosol]
   Genes: k141_103_119

10. N-Acetyl-D-glucosamine(anhydrous)N-Acetylmuramyl beta -1,4-N-acetylglucosaminidase (AGMH)
   N-Acetyl-D-glucosamine(anhydrous)N-Acetylmuramic acid + H2O => N-Acetyl-D-glucosamine + 1,6-anhydrous-N-Acetylmuramate  (cytosol)
   Genes: k141_156_114 or k141_63_18

11. N-acetylglucosamine kinase (ACGAMK), EC 2.7.1.59
   N-Acetyl-D-glucosamine + ATP => N-Acetyl-D-glucosamine 6-phosphate + ADP + H+  (cytosol)

12. 1,6-anhydrous-N-Acetylmuramate kinase (ANHMK)
   1,6-anhydrous-N-Acetylmuramate + ATP + H2O => N-acetylmuramate 6-phosphate + ADP + H+  (cytosol)

13. N-Acetyl-D-glucosamine(anhydrous)N-Acetylmuramyl-tetrapeptide L,D-carboxypeptidase (periplasmic) (AGM4PCPpp)
   N-Acetyl-D-glucosamine(anhydrous)N-Acetylmuramyl-tetrapeptide + H2O => D-Alanine + N-Acetyl-D-glucosamine(anhydrous)N-Acetylmuramyl-tripeptide  (periplasm)
   Genes: k141_128_43

14. N-Acetyl-D-glucosamine(anhydrous)N-Acetylmuramyl-tripeptide amidase (periplasm) (AGM3PApp)
   N-Acetyl-D-glucosamine(anhydrous)N-Acetylmuramyl-tripeptide + H2O => L-alanine-D-glutamate-meso-2,6-diaminoheptanedioate + N-Acetyl-D-glucosamine(anhydrous)N-Acetylmuramic acid  (periplasm)
   Genes: k141_117_216

15. GlcNAc-anhMurNAc tripeptide transport in via proton symport (periplasm) (AGM3Pt2pp)
   N-Acetyl-D-glucosamine(anhydrous)N-Acetylmuramyl-tripeptide [periplasm] + H+ [periplasm] => N-Acetyl-D-glucosamine(anhydrous)N-Acetylmuramyl-tripeptide [cytosol] + H+ [cytosol]
   Genes: k141_103_119

16. N-Acetyl-D-glucosamine(anhydrous)N-Acetylmuramyl-tripeptide amidase (AGM3PA)
   N-Acetyl-D-glucosamine(anhydrous)N-Acetylmuramyl-tripeptide + H2O => L-alanine-D-glutamate-meso-2,6-diaminoheptanedioate + N-Acetyl-D-glucosamine(anhydrous)N-Acetylmuramic acid  (cytosol)
   Genes: k141_117_216

17. UDP-N-acetylmuramate:L-alanyl-gamma-D-glutamyl-meso-diaminopimelate ligase (UM3PL)
   L-alanine-D-glutamate-meso-2,6-diaminoheptanedioate + ATP + UDP-N-acetylmuramate => ADP + H+ + Phosphate + UDP-N-acetylmuramoyl-L-alanyl-D-gamma-glutamyl-meso-2,6-diaminopimelate  (cytosol)
   Genes: k141_67_27

18. N-Acetyl-D-glucosamine(anhydrous)N-Acetylmuramyl-tripeptide beta -1,4-N-acetylglucosaminidase (AGM3PH)
   N-Acetyl-D-glucosamine(anhydrous)N-Acetylmuramyl-tripeptide + H2O => N-Acetyl-D-glucosamine + 1,6-anhydrous-N-Acetylmuramyl-tripeptide  (cytosol)
   Genes: k141_156_114 or k141_63_18

19. Anhydrous-N-Acetylmuramyl-tripeptide amidase (AM3PA)
   1,6-anhydrous-N-Acetylmuramyl-tripeptide + H2O => L-alanine-D-glutamate-meso-2,6-diaminoheptanedioate + 1,6-anhydrous-N-Acetylmuramate  (cytosol)
   Genes: k141_117_216

20. GlcNAc-anhMurNAc tetrapeptide transport in via proton symport (periplasm) (AGM4Pt2pp)
   N-Acetyl-D-glucosamine(anhydrous)N-Acetylmuramyl-tetrapeptide [periplasm] + H+ [periplasm] => N-Acetyl-D-glucosamine(anhydrous)N-Acetylmuramyl-tetrapeptide [cytosol] + H+ [cytosol]
   Genes: k141_103_119

21. N-Acetyl-D-glucosamine(anhydrous)N-Acetylmuramyl-tetrapeptide amidase (AGM4PA)
   N-Acetyl-D-glucosamine(anhydrous)N-Acetylmuramyl-tetrapeptide + H2O => L-alanine-D-glutamate-meso-2,6-diaminoheptanedioate-D-alanine + N-Acetyl-D-glucosamine(anhydrous)N-Acetylmuramic acid  (cytosol)
   Genes: k141_117_216

22. Tetrapeptide L,D-carboxypeptidase (4PCP)
   L-alanine-D-glutamate-meso-2,6-diaminoheptanedioate-D-alanine + H2O => L-alanine-D-glutamate-meso-2,6-diaminoheptanedioate + D-Alanine  (cytosol)
   Genes: k141_28_36

23. UDP-N-acetylmuramate:L-alanyl-gamma-D-glutamyl-meso-diaminopimelate-D-alanine ligase (UM4PL)
   L-alanine-D-glutamate-meso-2,6-diaminoheptanedioate-D-alanine + ATP + UDP-N-acetylmuramate => ADP + H+ + Phosphate + UDP-N-acetylmuramoyl-L-alanyl-D-gamma-glutamyl-meso-2,6-diaminopimelate-D-alanine  (cytosol)
   Genes: k141_67_27

24. UDP-N-acetylmuramoyl-L-alanyl-D-gamma-glutamyl-meso-2,6-diaminopimelate-D-alanine L,D-carboxypeptidase (UM4PCP)
   H2O + UDP-N-acetylmuramoyl-L-alanyl-D-gamma-glutamyl-meso-2,6-diaminopimelate-D-alanine => D-Alanine + UDP-N-acetylmuramoyl-L-alanyl-D-gamma-glutamyl-meso-2,6-diaminopimelate  (cytosol)
   Genes: k141_28_36

25. N-Acetyl-D-glucosamine(anhydrous)N-Acetylmuramyl-tetrapeptide L,D-carboxypeptidase (AGM4PCP)
   N-Acetyl-D-glucosamine(anhydrous)N-Acetylmuramyl-tetrapeptide + H2O => D-Alanine + N-Acetyl-D-glucosamine(anhydrous)N-Acetylmuramyl-tripeptide  (cytosol)
   Genes: k141_28_36

26. N-Acetyl-D-glucosamine(anhydrous)N-Acetylmuramyl-tetrapeptide beta -1,4-N-acetylglucosaminidase (AGM4PH)
   N-Acetyl-D-glucosamine(anhydrous)N-Acetylmuramyl-tetrapeptide + H2O => N-Acetyl-D-glucosamine + 1,6-anhydrous-N-Acetylmuramyl-tetrapeptide  (cytosol)
   Genes: k141_156_114 or k141_63_18

27. Anhydrous-N-Acetylmuramyl-tetrapeptide amidase (AM4PA)
   1,6-anhydrous-N-Acetylmuramyl-tetrapeptide + H2O => L-alanine-D-glutamate-meso-2,6-diaminoheptanedioate-D-alanine + 1,6-anhydrous-N-Acetylmuramate  (cytosol)
   Genes: k141_117_216

28. Anhydrous-N-Acetylmuramyl-tetrapeptide L,D-carboxypeptidase (AM4PCP)
   1,6-anhydrous-N-Acetylmuramyl-tetrapeptide + H2O => D-Alanine + 1,6-anhydrous-N-Acetylmuramyl-tripeptide  (cytosol)
   Genes: k141_28_36

29. Murein D,D-endopeptidase (murein4px4p) (periplasm) (MDDEP1pp)
   H2O + Two disacharide linked murein units, tetrapeptide corsslinked tetrapeptide (A2pm->D-ala) (middle of chain) => Two linked disacharide tetrapeptide murein units (uncrosslinked, middle of chain)  (periplasm)
   Genes: k141_106_32 or k141_128_43 or k141_99_73

30. Murein lytic transglycosylase (murein4p4p) (periplasm) (MLTGY1pp)
   Two linked disacharide tetrapeptide murein units (uncrosslinked, middle of chain) => 2 N-Acetyl-D-glucosamine(anhydrous)N-Acetylmuramyl-tetrapeptide  (periplasm)
   Genes: k141_106_29 or k141_108_81 or k141_128_225

31. Murein L,D-endopeptidase (murein3px3p) (periplasm) (MLDEP1pp)
   H2O + Two disacharide linked murein units, tripeptide crosslinked tripeptide (A2pm->A2pm) (middle of chain) => Two linked disacharide tripeptide murein units (uncrosslinked, middle of chain)  (periplasm)
   Genes: k141_103_51 or k141_106_32 or k141_97_12

32. Murein lytic transglycosylase (murein3p3p) (periplasm) (MLTGY3pp)
   Two linked disacharide tripeptide murein units (uncrosslinked, middle of chain) => 2 N-Acetyl-D-glucosamine(anhydrous)N-Acetylmuramyl-tripeptide  (periplasm)
   Genes: k141_106_29 or k141_108_81 or k141_128_225

33. Murein L,D-endopeptidase (murein5px3p) (periplasm) (MLDEP2pp)
   H2O + Two disacharide linked murein units, pentapeptide corsslinked tripeptide (A2pm->A2pm) (middle of chain) => Two linked disacharide pentapeptide and tripeptide murein units (uncrosslinked, middle of chain)  (periplasm)
   Genes: k141_103_51 or k141_106_32 or k141_97_12

34. Murein lytic transglycosylase (murein4p3p) (periplasm) (MLTGY2pp)
   Two linked disacharide tetrapeptide and tripeptide murein units (uncrosslinked, middle of chain) => N-Acetyl-D-glucosamine(anhydrous)N-Acetylmuramyl-tripeptide + N-Acetyl-D-glucosamine(anhydrous)N-Acetylmuramyl-tetrapeptide  (periplasm)
   Genes: k141_106_29 or k141_108_81 or k141_128_225

Genes: k141_28_36, k141_128_43, k141_117_216, k141_156_114, k141_63_18, k141_103_119, k141_147_39, k141_106_12, k141_13_41, k141_106_32, k141_99_73, k141_103_51, k141_97_12, k141_106_29, k141_108_81, k141_128_225, k141_67_27